Bacillus_sp._bc15 (ranjanpornl/smetana_tests): Glycine and Serine Metabolism
Organism: Bacillus sp. bc15
5 reactions and 4 genes.
The model file names no subsystems; reactions are grouped by the subsystem or pathway that their identifiers have in BiGG, VMH, KEGG or MetaCyc, so a group may be only a fragment of its pathway.

1. Alanine glyoxylate aminotransferase  irreversible, EC 2.6.1.44
   L-Alanine + Glyoxylate <=> Glycine + Pyruvate  (cytosol)
   Genes: BUA87_RS03315

2. Glycine hydroxymethyltransferase, reversible, EC 2.1.2.1
   L-Serine + 5,6,7,8-Tetrahydrofolate <=> Glycine + H2O + 5,10-Methylenetetrahydrofolate  (cytosol)
   Genes: BUA87_RS14605

3. (S)-alpha-hydroxyglutarate dehydrogenase, EC 1.1.1.272, 1.1.1.399
   (S)-2-Hydroxyglutarate + NAD+ <=> 2-Oxoglutarate + H+ + NADH  (cytosol)

4. S-2-hydroxyglutarate oxidase
   (S)-2-Hydroxyglutarate + O2 => 2-Oxoglutarate + Hydrogen peroxide  (cytosol)

5. L-threonine dehydrogenase, EC 1.1.1.103
   NAD+ + L-Threonine => L-2-Amino-3-oxobutanoate + H+ + NADH  (cytosol)
   Genes: BUA87_RS04215 or BUA87_RS23670